Bacteroides sp. 2_1_33B (cgj-tang/MAMBO_MCMC_run): Exchange and demand reactions
Organism: Bacteroides sp.
88 reactions.

Boundary reactions, extracellular, leaves the system: 2-Hydroxyphenylacetate; Arsenobetaine; Cob(II)alamin; Cadmium; N,N-diacetylchitobiose; carbon dioxide; chromate; crotonobetaine; Dextrin; Deoxyinosine; Deoxyuridine; gamma-butyrobetaine; glycolaldehyde; glycine betaine; Glycyl-L-methionine; Hg2+; Inosine; Isobutyrate, 2-Methylpropanoate; (R)-lactate; mannotriose (beta-1,4); Ammonium; Nitrate; O2; propionate; Diphosphate; Stachyose; Succinate; Taurine; Urea.
Boundary reactions, extracellular, both ways: 4-hydroxybenzoate; acetate; N-acetyl-D-mannosamine; Adenosine; Adenosylcobalamin; L-arabinose; L-argininium(1+); L-asparagine; Biotin; calcium(2+); Cob(I)alamin; Chloride; Co2+; Cu2+; Cytidine; 2-deoxyadenosine; Deoxycytidine; laurate; Deoxyguanosine; Fe2+; Fe3+; Formate; Fumarate; D-Galactose; D-gluconate; Glycine; Glycerol; proton; Hydrogen; Water; Hexadecanoate (n-C16:0); potassium; L-leucine; L-lysinium(1+); L-methionine; magnesium; Mn2+; Sodium; Nicotinate; Nitrite; octadecanoate (n-C18:0); Ornithine; Protoheme; hydrogenphosphate; L-proline; Putrescine; L-Rhamnose; L-serine; sulfate; Spermidine; L-threonine; Thymidine; tetradecanoate (n-C14:0); Uridine; L-valine; Xanthine; aldehydo-D-xylose; Zinc.
Boundary reactions, cytosol, leaves the system: Produced biomass.